Lactobacillus casei KL1-Liu (Tjmoutinho/Lactobacillus): Inositol phosphate metabolism
Organism: Lacticaseibacillus casei
3 reactions and 3 genes.
The model file names no subsystems; reactions are grouped by the subsystem or pathway that their identifiers have in BiGG, VMH, KEGG or MetaCyc, so a group may be only a fragment of its pathway.

reaction | equation | compartment | EC | gene rule | PMID
1D-myo-Inositol 1-phosphate phosphohydrolase | H2O + Inositol 1-phosphate → Phosphate + L-Inositol | cytosol | 3.1.3.25 | 1582_._26_._peg_._2015 | -
ATP:1D-myo-inositol-1,3,4,6-tetrakisphosphate 5-phosphotransferase | ATP + Inositol 1,3,4,6-tetrakisphosphate ⇌ ADP + Inositol 1,3,4,5,6-pentakisphosphate | cytosol | 2.7.1.140 | 1582_._26_._peg_._1359 or 1582_._26_._peg_._2181 | -
1D-myo-Inositol 4-phosphate phosphohydrolase | H2O + Inositol 4-phosphate → Phosphate + L-Inositol | cytosol | 3.1.3.25 | 1582_._26_._peg_._2015 | -